One subsystem of 1_base (AuReMe/MeneVal), a genome-scale metabolic model of an organism or community that the file does not name: 9 reactions and 9 genes.

1. BioC
   S-adenosyl-L-methionine + a malonyl-[acp] -> a malonyl-[acp] methyl ester + S-adenosyl-L-homocysteine  (cytosol)
   Genes: c0857

2. 3-oxo-glutaryl-[acp] methyl ester synthase
   a malonyl-[acp] methyl ester + a malonyl-[acp] + H+ -> a 3-oxoglutaryl-[acp] methyl ester + a soluble [acyl-carrier protein] + CO2  (cytosol)
   Genes: (c1365) or (c1360) or (c2869)

3. RXN-11477
   a (3R)-3-hydroxyglutaryl-[acp] methyl ester -> a (2E)-enoylglutaryl-[acp] methyl ester + H2O  (cytosol)
   Genes: c1090

4. RXN-11478
   a (2E)-enoylglutaryl-[acp] methyl ester + NADH + H+ -> NAD+ + a glutaryl-[acp] methyl ester  (cytosol)
   Genes: c1759

5. RXN-11479
   a glutaryl-[acp] methyl ester + a malonyl-[acp] + H+ -> a 3-oxopimeloyl-[acp] methyl ester + CO2 + a soluble [acyl-carrier protein]  (cytosol)
   Genes: (c1365) or (c1360) or (c2869)

6. RXN-11481
   a (3R)-3-hydroxypimeloyl-[acp] methyl ester -> a (2E)-enoylpimeloyl-[acp] methyl ester + H2O  (cytosol)
   Genes: c1090

7. RXN-11482
   a (2E)-enoylpimeloyl-[acp] methyl ester + NADH + H+ -> NAD+ + a pimeloyl-[acp] methyl ester  (cytosol)
   Genes: c1759

8. BioH protein
   a pimeloyl-[acp] methyl ester + H2O -> a pimeloyl-[acp] + methanol + H+  (cytosol)
   Genes: c4189

9. 8-amino-7-oxononanoate synthase
   a pimeloyl-[acp] + L-alanine + H+ -> (8S)-8-amino-7-oxononanoate + CO2 + a soluble [acyl-carrier protein]  (cytosol)
   Genes: (c3715) or (c0856)

Genes: c1365, c1360, c2869, c0857, c1090, c1759, c4189, c3715, c0856

Subsystem: 8-amino-7-oxononanoate biosynthesis I